A KEGG organism pathway
Organism: Lysobacter soyae (Prokaryotes > Bacteria > other Gammaproteobacteria > Lysobacter)
Genes are placed on KEGG's reference pathway by orthology. The organism may not use every step.
Only part of this genome's gene assignments is listed here. (part 2 of 4)

[Reaction sequence 12 (genes listed for only part of it)]
3. 3-Phospho-D-glyceroyl phosphate <=> 3-Phospho-D-glycerate. Reaction R01512.
4. 3-Phospho-D-glycerate <=> 2-Phospho-D-glycerate. 2-Phospho-D-glycerate <=> 3-Phospho-D-glycerate (R01518, EC 5.4.2.12). Catalysed by 2,3-bisphosphoglycerate-independent phosphoglycerate mutase: gpmI (H8L67_01370).
5. 2-Phospho-D-glycerate <=> Phosphoenolpyruvate. 2-Phospho-D-glycerate <=> Phosphoenolpyruvate + H2O (R00658, EC 4.2.1.11). Catalysed by enolase 1/2/3: eno (H8L67_07095).
6. Phosphoenolpyruvate <=> Pyruvate. ATP + Pyruvate <=> ADP + Phosphoenolpyruvate (R00200, EC 2.7.1.40). Catalysed by pyruvate kinase: pyk (H8L67_02475).

[Reaction sequence 13 (genes listed for only part of it)]
1. Pimeloyl-[acyl-carrier protein] <=> 8-Amino-7-oxononanoate. Pimeloyl-[acyl-carrier protein] + L-Alanine <=> 8-Amino-7-oxononanoate + Acyl-carrier protein + CO2 (R10124, EC 2.3.1.47). Catalysed by 8-amino-7-oxononanoate synthase: bioF (H8L67_00605).
2. New starting compound: Pimeloyl-CoA <=> 8-Amino-7-oxononanoate. Pimeloyl-CoA + L-Alanine <=> 8-Amino-7-oxononanoate + CoA + CO2 (R03210, EC 2.3.1.47). Catalysed by 8-amino-7-oxononanoate synthase: bioF.
3. 8-Amino-7-oxononanoate <=> 7,8-Diaminononanoate. Reaction R03231.
4. 7,8-Diaminononanoate <=> Dethiobiotin. ATP + 7,8-Diaminononanoate + CO2 <=> ADP + Orthophosphate + Dethiobiotin (R03182, EC 6.3.3.3). Catalysed by dethiobiotin synthetase: bioD (H8L67_10030).
5. Dethiobiotin <=> Biotin. Dethiobiotin + Sulfur donor + 2 S-Adenosyl-L-methionine + 2 e- + 2 H+ <=> Biotin + 2 L-Methionine + 2 5'-Deoxyadenosine (R01078, EC 2.8.1.6). Catalysed by biotin synthase: bioB (H8L67_00600).

[Reaction sequence 14]
1. Glycine + Lipoylprotein <=> [Protein]-S8-aminomethyldihydrolipoyllysine + CO2 (R03425, EC 1.4.4.2). Catalysed by glycine cleavage system P protein (glycine dehydrogenase): gcvP (H8L67_04430).
2. [Protein]-S8-aminomethyldihydrolipoyllysine + Tetrahydrofolate <=> Dihydrolipoylprotein + 5,10-Methylenetetrahydrofolate + Ammonia (R04125, EC 2.1.2.10). Catalysed by glycine cleavage system T protein (aminomethyltransferase): gcvT (H8L67_02655).
3. Dihydrolipoylprotein <=> Lipoylprotein. Dihydrolipoylprotein + NAD+ <=> Lipoylprotein + NADH + H+ (R03815, EC 1.8.1.4). Catalysed by dihydrolipoyl dehydrogenase: lpdA (H8L67_05690), lpdA (H8L67_10130).
4. From the substrate of step 2: Glycine + Tetrahydrofolate <=> Ammonia + 5,10-Methylenetetrahydrofolate. Glycine + Tetrahydrofolate + NAD+ <=> 5,10-Methylenetetrahydrofolate + Ammonia + CO2 + NADH + H+ (R01221, EC 1.4.1.27). Catalysed by glycine cleavage system P protein (glycine dehydrogenase): gcvP; dihydrolipoyl dehydrogenase: lpdA; glycine cleavage system T protein (aminomethyltransferase): gcvT; glycine cleavage system H protein: gcvH (H8L67_02660).

[Reaction sequence 15]
1. D-Glucose 1-phosphate <=> dTDP-glucose. dTTP + D-Glucose 1-phosphate <=> Diphosphate + dTDP-glucose (R02328, EC 2.7.7.24). Catalysed by glucose-1-phosphate thymidylyltransferase: rfbA (H8L67_09090).
2. dTDP-glucose <=> dTDP-4-oxo-6-deoxy-D-glucose. dTDP-glucose <=> dTDP-4-oxo-6-deoxy-D-glucose + H2O (R06513, EC 4.2.1.46). Catalysed by dTDP-glucose 4,6-dehydratase: rfbB (H8L67_09095).
3. dTDP-4-oxo-6-deoxy-D-glucose <=> dTDP-4-dehydro-beta-L-rhamnose (R06514, EC 5.1.3.13). Catalysed by dTDP-4-dehydrorhamnose 3,5-epimerase: rfbC (H8L67_09085).
4. dTDP-4-dehydro-beta-L-rhamnose <=> dTDP-L-rhamnose. dTDP-L-rhamnose + NADP+ <=> dTDP-4-dehydro-beta-L-rhamnose + NADPH + H+ (R02777, EC 1.1.1.133). Catalysed by dTDP-4-dehydrorhamnose reductase: rfbD (H8L67_01675).

[Reaction sequence 16]
1. Octanoyl-[acp] <=> [Lipoyl-carrier protein E2]-N6-octanoyl-L-lysine. Octanoyl-[acp] + Lipoyl-carrier protein E2 <=> [Lipoyl-carrier protein E2]-N6-octanoyl-L-lysine + Acyl-carrier protein (R12427, EC 2.3.1.181). Catalysed by lipoyl(octanoyl) transferase: lipB (H8L67_02235).
2. [Lipoyl-carrier protein E2]-N6-octanoyl-L-lysine <=> Enzyme N6-(dihydrolipoyl)lysine. [Lipoyl-carrier protein E2]-N6-octanoyl-L-lysine + [Fe-S] cluster scaffold protein carrying a [4Fe-4S]2+ cluster + 2 S-Adenosyl-L-methionine + 2 Reduced [2Fe-2S] ferredoxin + 8 H+ <=> Enzyme N6-(dihydrolipoyl)lysine + [Fe-S] cluster scaffold protein + 2 Hydrogen sulfide + 4 Fe2+ + 2 L-Methionine + 2 5'-Deoxyadenosine + 2 Oxidized [2Fe-2S] ferredoxin (R12423, EC 2.8.1.8). Catalysed by lipoyl synthase: lipA (H8L67_02240).
3. From the substrate of step 1: Octanoyl-[acp] <=> [Glycine cleavage system H]-N6-octanoyl-L-lysine. Octanoyl-[acp] + Glycine cleavage system H <=> [Glycine cleavage system H]-N6-octanoyl-L-lysine + Acyl-carrier protein (R12428, EC 2.3.1.181). Catalysed by lipoyl(octanoyl) transferase: lipB.
4. [Glycine cleavage system H]-N6-octanoyl-L-lysine <=> Dihydrolipoylprotein. [Glycine cleavage system H]-N6-octanoyl-L-lysine + [Fe-S] cluster scaffold protein carrying a [4Fe-4S]2+ cluster + 2 S-Adenosyl-L-methionine + 2 Reduced [2Fe-2S] ferredoxin + 8 H+ <=> Dihydrolipoylprotein + [Fe-S] cluster scaffold protein + 2 Hydrogen sulfide + 4 Fe2+ + 2 L-Methionine + 2 5'-Deoxyadenosine + 2 Oxidized [2Fe-2S] ferredoxin (R12424, EC 2.8.1.8). Catalysed by lipoyl synthase: lipA.

[Reaction sequence 17 (genes listed for only part of it)]
1. UDP <=> dUDP. Reaction R02018.
2. dUDP <=> dUTP. ATP + dUDP <=> ADP + dUTP (R02331, EC 2.7.4.6). Catalysed by nucleoside-diphosphate kinase: ndk (H8L67_04745).
3. dUTP <=> dUMP. dUTP + H2O <=> dUMP + Diphosphate (R02100, EC 3.6.1.23). Catalysed by dUTP diphosphatase: dut (H8L67_01265).
4. dUMP <=> dTMP. Reaction R02101 or R06613.
5. dTMP <=> dTDP. ATP + dTMP <=> ADP + dTDP (R02094, EC 2.7.4.9). Catalysed by dTMP kinase: tmk (H8L67_06250).
6. dTDP <=> dTTP. ATP + dTDP <=> ADP + dTTP (R02093, EC 2.7.4.6). Catalysed by nucleoside-diphosphate kinase: ndk.

[Reaction sequence 18 (genes listed for only part of it)]
1. D-Ribulose 5-phosphate <=> D-Arabinose 5-phosphate. Reaction R01530.
2. D-Arabinose 5-phosphate <=> 3-Deoxy-D-manno-octulosonate 8-phosphate. 3-Deoxy-D-manno-octulosonate 8-phosphate + Orthophosphate <=> Phosphoenolpyruvate + D-Arabinose 5-phosphate + H2O (R03254, EC 2.5.1.55). Catalysed by 2-dehydro-3-deoxyphosphooctonate aldolase (KDO 8-P synthase): kdsA (H8L67_07100).
3. 3-Deoxy-D-manno-octulosonate 8-phosphate <=> 3-Deoxy-D-manno-octulosonate. 3-Deoxy-D-manno-octulosonate 8-phosphate + H2O <=> 3-Deoxy-D-manno-octulosonate + Orthophosphate (R03350, EC 3.1.3.45). Catalysed by 3-deoxy-D-manno-octulosonate 8-phosphate phosphatase (KDO 8-P phosphatase): H8L67_08435.
4. 3-Deoxy-D-manno-octulosonate <=> CMP-3-deoxy-D-manno-octulosonate. CTP + 3-Deoxy-D-manno-octulosonate <=> Diphosphate + CMP-3-deoxy-D-manno-octulosonate (R03351, EC 2.7.7.38). Catalysed by 3-deoxy-manno-octulosonate cytidylyltransferase (CMP-KDO synthetase): kdsB (H8L67_06785).

[Reaction sequence 19 (genes listed for only part of it)]
1. L-Histidine <=> Urocanate. Reaction R01168.
2. Urocanate <=> 4-Imidazolone-5-propanoate. 4-Imidazolone-5-propanoate <=> Urocanate + H2O (R02914, EC 4.2.1.49). Catalysed by urocanate hydratase: hutU (H8L67_04130).
3. 4-Imidazolone-5-propanoate <=> N-Formimino-L-glutamate. 4-Imidazolone-5-propanoate + H2O <=> N-Formimino-L-glutamate (R02288, EC 3.5.2.7). Catalysed by imidazolonepropionase: hutI (H8L67_04070).
4. N-Formimino-L-glutamate <=> N-Formyl-L-glutamate. Reaction R02286.
5. N-Formyl-L-glutamate <=> L-Glutamate. N-Formyl-L-glutamate + H2O <=> Formate + L-Glutamate (R00525, EC 3.5.1.68). Catalysed by N-formylglutamate deformylase: hutG (H8L67_07135).

[Reaction sequence 20 (genes listed for only part of it)]
1. IMP <=> N6-(1,2-Dicarboxyethyl)-AMP. Reaction R01135.
2. N6-(1,2-Dicarboxyethyl)-AMP <=> AMP. N6-(1,2-Dicarboxyethyl)-AMP <=> Fumarate + AMP (R01083, EC 4.3.2.2). Catalysed by adenylosuccinate lyase: purB.
3. AMP => ADP. Reaction R00127 or R00333.
4. ADP <=> ATP. ATP + NDP <=> ADP + Nucleoside triphosphate (R00331, EC 2.7.4.6). Catalysed by nucleoside-diphosphate kinase: ndk.

[Reaction sequence 21]
1. L-Glutamate <=> gamma-L-Glutamyl-L-cysteine. ATP + L-Glutamate + L-Cysteine <=> ADP + Orthophosphate + gamma-L-Glutamyl-L-cysteine (R00894, EC 6.3.2.2). Catalysed by glutamate---cysteine ligase: H8L67_10190.
2. gamma-L-Glutamyl-L-cysteine <=> Glutathione. ATP + gamma-L-Glutamyl-L-cysteine + Glycine <=> ADP + Orthophosphate + Glutathione (R00497, EC 6.3.2.3). Catalysed by glutathione synthase: gshB (H8L67_02900).

[Reaction sequence 22 (genes listed for only part of it)]
1. Phosphatidate <=> CDP-diacylglycerol. Reaction R01799.
2. CDP-diacylglycerol <=> Phosphatidylserine. CDP-diacylglycerol + L-Serine <=> CMP + Phosphatidylserine (R01800, EC 2.7.8.8). Catalysed by CDP-diacylglycerol---serine O-phosphatidyltransferase: pssA (H8L67_05590), pssA (H8L67_09020).
3. Phosphatidylserine <=> Phosphatidylethanolamine. Phosphatidylserine <=> Phosphatidylethanolamine + CO2 (R02055, EC 4.1.1.65). Catalysed by phosphatidylserine decarboxylase: asd (H8L67_05385).

[Reaction sequence 23]
1. L-Proline <=> (S)-1-Pyrroline-5-carboxylate. L-Proline + Quinone <=> (S)-1-Pyrroline-5-carboxylate + Hydroquinone (R01253, EC 1.5.5.2). Catalysed by RHH-type transcriptional regulator, proline utilization regulon repressor / proline dehydrogenase / delta 1-pyrroline-5-carboxylate dehydrogenase: putA (H8L67_10335).
2. (S)-1-Pyrroline-5-carboxylate <=> L-Glutamate 5-semialdehyde. L-Glutamate 5-semialdehyde <=> (S)-1-Pyrroline-5-carboxylate + H2O (R03314). Non-enzymatic.
3. L-Glutamate 5-semialdehyde <=> L-Glutamate. L-Glutamate 5-semialdehyde + NADP+ + H2O <=> L-Glutamate + NADPH + H+ (R13148, EC 1.2.1.88). Catalysed by RHH-type transcriptional regulator, proline utilization regulon repressor / proline dehydrogenase / delta 1-pyrroline-5-carboxylate dehydrogenase: putA.

[Reaction sequence 24 (genes listed for only part of it)]
1. GTP <=> Formamidopyrimidine nucleoside triphosphate. Reaction R00428 (folE, folE2), as in step 1 of reaction sequence 5.
2. Formamidopyrimidine nucleoside triphosphate <=> 2,5-Diaminopyrimidine nucleoside triphosphate. Reaction R05046 (folE, folE2), as in step 2 of reaction sequence 5.
3. 2,5-Diaminopyrimidine nucleoside triphosphate <=> 2,5-Diamino-6-(5'-triphosphoryl-3',4'-trihydroxy-2'-oxopentyl)-amino-4-oxopyrimidine. Reaction R05048 (folE, folE2), as in step 3 of reaction sequence 5.
4. 2,5-Diamino-6-(5'-triphosphoryl-3',4'-trihydroxy-2'-oxopentyl)-amino-4-oxopyrimidine <=> 7,8-Dihydroneopterin 3'-triphosphate. Reaction R04639 (folE, folE2), as in step 4 of reaction sequence 5.
5. 7,8-Dihydroneopterin 3'-triphosphate <=> Dihydroneopterin phosphate. Reaction R04638.
6. Dihydroneopterin phosphate <=> 7,8-Dihydroneopterin. Reaction R04621.
7. 7,8-Dihydroneopterin <=> 6-(Hydroxymethyl)-7,8-dihydropterin. 7,8-Dihydroneopterin <=> Glycolaldehyde + 6-(Hydroxymethyl)-7,8-dihydropterin (R03504, EC 4.1.2.25). Catalysed by 7,8-dihydroneopterin aldolase/epimerase/oxygenase: folB (H8L67_10250).
8. 6-(Hydroxymethyl)-7,8-dihydropterin <=> 6-Hydroxymethyl-7,8-dihydropterin diphosphate. ATP + 6-(Hydroxymethyl)-7,8-dihydropterin <=> AMP + 6-Hydroxymethyl-7,8-dihydropterin diphosphate (R03503, EC 2.7.6.3). Catalysed by 2-amino-4-hydroxy-6-hydroxymethyldihydropteridine diphosphokinase: folK (H8L67_05275), folK (H8L67_10245).
9. From the product of step 7: 6-(Hydroxymethyl)-7,8-dihydropterin <=> Dihydropteroate. 6-(Hydroxymethyl)-7,8-dihydropterin + 4-Aminobenzoate <=> Dihydropteroate + H2O (R03066, EC 2.5.1.15). Catalysed by dihydropteroate synthase: folP (H8L67_07025).
10. From the product of step 8: 6-Hydroxymethyl-7,8-dihydropterin diphosphate <=> Dihydropteroate. 6-Hydroxymethyl-7,8-dihydropterin diphosphate + 4-Aminobenzoate <=> Diphosphate + Dihydropteroate (R03067, EC 2.5.1.15). Catalysed by dihydropteroate synthase: folP.
11. Dihydropteroate <=> Dihydrofolate. ATP + Dihydropteroate + L-Glutamate <=> ADP + Orthophosphate + Dihydrofolate (R02237, EC 6.3.2.12, 6.3.2.17). Catalysed by dihydrofolate synthase / folylpolyglutamate synthase: folC (H8L67_04025).
12. Dihydrofolate <=> Tetrahydrofolate. Reaction R00936 or R00939.

[Reaction sequence 25 (genes listed for only part of it)]
1. UDP-N-acetyl-alpha-D-glucosamine <=> UDP-3-O-(3-hydroxytetradecanoyl)-N-acetylglucosamine. (3R)-3-Hydroxytetradecanoyl-[acyl-carrier protein] + UDP-N-acetyl-alpha-D-glucosamine <=> Acyl-carrier protein + UDP-3-O-(3-hydroxytetradecanoyl)-N-acetylglucosamine (R04567, EC 2.3.1.129). Catalysed by UDP-N-acetylglucosamine acyltransferase: lpxA (H8L67_07820).
2. UDP-3-O-(3-hydroxytetradecanoyl)-N-acetylglucosamine <=> UDP-3-O-(3-hydroxytetradecanoyl)-D-glucosamine. UDP-3-O-(3-hydroxytetradecanoyl)-N-acetylglucosamine + H2O <=> UDP-3-O-(3-hydroxytetradecanoyl)-D-glucosamine + Acetate (R04587, EC 3.5.1.108). Catalysed by UDP-3-O-[3-hydroxymyristoyl] N-acetylglucosamine deacetylase: lpxC (H8L67_08800).
3. UDP-3-O-(3-hydroxytetradecanoyl)-D-glucosamine <=> UDP-2,3-bis(3-hydroxytetradecanoyl)glucosamine. UDP-3-O-(3-hydroxytetradecanoyl)-D-glucosamine + (3R)-3-Hydroxytetradecanoyl-[acyl-carrier protein] <=> UDP-2,3-bis(3-hydroxytetradecanoyl)glucosamine + Acyl-carrier protein (R04550, EC 2.3.1.191). Catalysed by UDP-3-O-[3-hydroxymyristoyl] glucosamine N-acyltransferase: lpxD (H8L67_07810).
4. UDP-2,3-bis(3-hydroxytetradecanoyl)glucosamine <=> Lipid X. Reaction R04549.
5. UDP-2,3-bis(3-hydroxytetradecanoyl)glucosamine + Lipid X <=> Lipid A disaccharide. UDP-2,3-bis(3-hydroxytetradecanoyl)glucosamine + Lipid X <=> UDP + Lipid A disaccharide (R04606, EC 2.4.1.182). Catalysed by lipid-A-disaccharide synthase: lpxB (H8L67_07825).
6. Lipid A disaccharide <=> 2,3,2'3'-Tetrakis(3-hydroxytetradecanoyl)-D-glucosaminyl-1,6-beta-D-glucosamine 1,4'-bisphosphate. ATP + Lipid A disaccharide <=> ADP + 2,3,2'3'-Tetrakis(3-hydroxytetradecanoyl)-D-glucosaminyl-1,6-beta-D-glucosamine 1,4'-bisphosphate (R04657, EC 2.7.1.130). Catalysed by tetraacyldisaccharide 4'-kinase: lpxK (H8L67_06790).
7. 2,3,2'3'-Tetrakis(3-hydroxytetradecanoyl)-D-glucosaminyl-1,6-beta-D-glucosamine 1,4'-bisphosphate <=> 3-Deoxy-D-manno-octulosonyl-lipid IV(A). 2,3,2'3'-Tetrakis(3-hydroxytetradecanoyl)-D-glucosaminyl-1,6-beta-D-glucosamine 1,4'-bisphosphate + CMP-3-deoxy-D-manno-octulosonate <=> 3-Deoxy-D-manno-octulosonyl-lipid IV(A) + CMP (R04658, EC 2.4.99.12). Catalysed by 3-deoxy-D-manno-octulosonic-acid transferase: waaA (H8L67_09570).
8. 3-Deoxy-D-manno-octulosonyl-lipid IV(A) <=> KDO2-lipid IVA. 3-Deoxy-D-manno-octulosonyl-lipid IV(A) + CMP-3-deoxy-D-manno-octulosonate <=> KDO2-lipid IVA + CMP (R05074, EC 2.4.99.13). Catalysed by 3-deoxy-D-manno-octulosonic-acid transferase: waaA.
9. KDO2-lipid IVA <=> Lauroyl-KDO2-lipid IV(A). Dodecanoyl-[acyl-carrier protein] + KDO2-lipid IVA <=> Lauroyl-KDO2-lipid IV(A) + Acyl-carrier protein (R05146, EC 2.3.1.241). Catalysed by Kdo2-lipid IVA lauroyltransferase/acyltransferase: H8L67_02495.
10. Lauroyl-KDO2-lipid IV(A) <=> KDO2-lipid A. Reaction R05075.

[Reaction sequence 26 (genes listed for only part of it)]
1. Catechol <=> 2-Hydroxymuconate semialdehyde. Reaction R00816.
2. 2-Hydroxymuconate semialdehyde <=> 2-Hydroxymuconate. Reaction R02762.
3. 2-Hydroxymuconate <=> gamma-Oxalocrotonate. Reaction R03966.
4. gamma-Oxalocrotonate <=> 2-Hydroxy-2,4-pentadienoate. gamma-Oxalocrotonate <=> 2-Hydroxy-2,4-pentadienoate + CO2 (R02602, EC 4.1.1.77). Catalysed by 2-oxo-3-hexenedioate decarboxylase: dmpH (H8L67_00485).
5. 2-Hydroxy-2,4-pentadienoate <=> 4-Hydroxy-2-oxopentanoate. 2-Hydroxy-2,4-pentadienoate + H2O <=> 4-Hydroxy-2-oxopentanoate (R02601, EC 4.2.1.80). Catalysed by 2-oxopent-4-enoate/cis-2-oxohex-4-enoate hydratase: dmpE (H8L67_00470).
6. 4-Hydroxy-2-oxopentanoate <=> Pyruvate + Acetaldehyde. Acetaldehyde + Pyruvate <=> 4-Hydroxy-2-oxopentanoate (R00750, EC 4.1.3.39). Catalysed by 4-hydroxy-2-oxovalerate/4-hydroxy-2-oxohexanoate aldolase: dmpG (H8L67_00480).
7. Acetaldehyde <=> Acetyl-CoA. Acetaldehyde + CoA + NAD+ <=> Acetyl-CoA + NADH + H+ (R00228, EC 1.2.1.10). Catalysed by acetaldehyde/propanal dehydrogenase: H8L67_00475.
8. New starting compound: 4-Methylcatechol <=> 2-Hydroxy-5-methyl-cis,cis-muconic semialdehyde. Reaction R05295.
9. 2-Hydroxy-5-methyl-cis,cis-muconic semialdehyde <=> 2-Hydroxy-5-methyl-cis,cis-muconate. Reaction R05353.
10. 2-Hydroxy-5-methyl-cis,cis-muconate <=> 2-Oxo-5-methyl-cis-muconate. Reaction R05389.
11. 2-Oxo-5-methyl-cis-muconate <=> 2-Hydroxy-cis-hex-2,4-dienoate. 2-Oxo-5-methyl-cis-muconate <=> 2-Hydroxy-cis-hex-2,4-dienoate + CO2 (R05374, EC 4.1.1.77). Catalysed by 2-oxo-3-hexenedioate decarboxylase: dmpH.
12. 2-Hydroxy-cis-hex-2,4-dienoate <=> 4-Hydroxy-2-oxohexanoic acid. 2-Hydroxy-cis-hex-2,4-dienoate + H2O <=> 4-Hydroxy-2-oxohexanoic acid (R05864, EC 4.2.1.132). Catalysed by 2-oxopent-4-enoate/cis-2-oxohex-4-enoate hydratase: dmpE.
13. 4-Hydroxy-2-oxohexanoic acid <=> Pyruvate + Propanal. Propanal + Pyruvate <=> 4-Hydroxy-2-oxohexanoic acid (R05298, EC 4.1.3.43). Catalysed by 4-hydroxy-2-oxovalerate/4-hydroxy-2-oxohexanoate aldolase: dmpG.
14. Propanal <=> Propanoyl-CoA. Propanal + NAD+ + CoA <=> Propanoyl-CoA + NADH + H+ (R09097, EC 1.2.1.87). Catalysed by acetaldehyde/propanal dehydrogenase: H8L67_00475.

[Reaction sequence 27 (genes listed for only part of it)]
1. Acetyl-CoA + Oxaloacetate <=> Citrate. Reaction R00351 (prpC), as in step 1 of reaction sequence 11.
2. Citrate <=> Isocitrate. Reaction R01325 (acnB, acnA), as in step 2 of reaction sequence 11. Then: Reaction R01900 (acnB, acnA), as in step 3 of reaction sequence 11. Alternatively: Citrate <=> Isocitrate (R01324, EC 4.2.1.3). Catalysed by aconitate hydratase 2 / 2-methylisocitrate dehydratase: acnB; aconitate hydratase A / 2-methylisocitrate dehydratase: acnA.
3. Isocitrate <=> 2-Oxoglutarate. Reaction R01899 then R00268 or R00267 or R00709.
4. 2-Oxoglutarate + Enzyme N6-(lipoyl)lysine => [Dihydrolipoyllysine-residue succinyltransferase] S-succinyldihydrolipoyllysine. Reaction R00621 then R03316 or R01700.
5. [Dihydrolipoyllysine-residue succinyltransferase] S-succinyldihydrolipoyllysine => Succinyl-CoA + Enzyme N6-(dihydrolipoyl)lysine. Succinyl-CoA + Enzyme N6-(dihydrolipoyl)lysine <=> CoA + [Dihydrolipoyllysine-residue succinyltransferase] S-succinyldihydrolipoyllysine (R02570, EC 2.3.1.61). Catalysed by 2-oxoglutarate dehydrogenase E2 component (dihydrolipoamide succinyltransferase): sucB (H8L67_05695).
6. Enzyme N6-(dihydrolipoyl)lysine <=> Enzyme N6-(lipoyl)lysine. Enzyme N6-(dihydrolipoyl)lysine + NAD+ <=> Enzyme N6-(lipoyl)lysine + NADH + H+ (R07618, EC 1.8.1.4). Catalysed by dihydrolipoyl dehydrogenase: lpdA.
7. Succinyl-CoA <=> Succinate. ATP + Succinate + CoA <=> ADP + Orthophosphate + Succinyl-CoA (R00405, EC 6.2.1.5). Catalysed by succinyl-CoA synthetase alpha subunit: sucD (H8L67_08700); succinyl-CoA synthetase beta subunit: sucC (H8L67_08705).
8. Succinate <=> Fumarate. Reaction R02164 (sdhA, H8L67_06835, sdhC, sdhD), as in step 6 of reaction sequence 8.
9. Fumarate <=> (S)-Malate. Reaction R01082.
10. (S)-Malate <=> Oxaloacetate. Reaction R00342 or R00361.

[Reaction sequence 28 (genes listed for only part of it)]
1. D-Glyceraldehyde 3-phosphate + Pyruvate <=> 1-Deoxy-D-xylulose 5-phosphate. Pyruvate + D-Glyceraldehyde 3-phosphate <=> 1-Deoxy-D-xylulose 5-phosphate + CO2 (R05636, EC 2.2.1.7). Catalysed by 1-deoxy-D-xylulose-5-phosphate synthase: dxs (H8L67_03805).
2. 1-Deoxy-D-xylulose 5-phosphate <=> 2-C-Methyl-D-erythritol 4-phosphate. Reaction R05688.
3. 2-C-Methyl-D-erythritol 4-phosphate <=> 4-(Cytidine 5'-diphospho)-2-C-methyl-D-erythritol. 2-C-Methyl-D-erythritol 4-phosphate + CTP <=> 4-(Cytidine 5'-diphospho)-2-C-methyl-D-erythritol + Diphosphate (R05633, EC 2.7.7.60). Catalysed by 2-C-methyl-D-erythritol 4-phosphate cytidylyltransferase: ispD (H8L67_07085).
4. 4-(Cytidine 5'-diphospho)-2-C-methyl-D-erythritol <=> 2-Phospho-4-(cytidine 5'-diphospho)-2-C-methyl-D-erythritol. 4-(Cytidine 5'-diphospho)-2-C-methyl-D-erythritol + ATP <=> 2-Phospho-4-(cytidine 5'-diphospho)-2-C-methyl-D-erythritol + ADP (R05634, EC 2.7.1.148). Catalysed by 4-diphosphocytidyl-2-C-methyl-D-erythritol kinase: ispE (H8L67_03255).
5. 2-Phospho-4-(cytidine 5'-diphospho)-2-C-methyl-D-erythritol <=> 2-C-Methyl-D-erythritol 2,4-cyclodiphosphate. 2-Phospho-4-(cytidine 5'-diphospho)-2-C-methyl-D-erythritol <=> 2-C-Methyl-D-erythritol 2,4-cyclodiphosphate + CMP (R05637, EC 4.6.1.12). Catalysed by 2-C-methyl-D-erythritol 2,4-cyclodiphosphate synthase: ispF (H8L67_07080).
6. 2-C-Methyl-D-erythritol 2,4-cyclodiphosphate <=> 1-Hydroxy-2-methyl-2-butenyl 4-diphosphate. 2-C-Methyl-D-erythritol 2,4-cyclodiphosphate + 2 Reduced ferredoxin <=> 1-Hydroxy-2-methyl-2-butenyl 4-diphosphate + H2O + 2 Oxidized ferredoxin (R08689, EC 1.17.7.1). Catalysed by (E)-4-hydroxy-3-methylbut-2-enyl-diphosphate synthase: ispG (H8L67_05205). Alternatively: 1-Hydroxy-2-methyl-2-butenyl 4-diphosphate + H2O + Oxidized flavodoxin <=> 2-C-Methyl-D-erythritol 2,4-cyclodiphosphate + Reduced flavodoxin (R10859, EC 1.17.7.3). Catalysed by (E)-4-hydroxy-3-methylbut-2-enyl-diphosphate synthase: ispG.
7. 1-Hydroxy-2-methyl-2-butenyl 4-diphosphate <=> Isopentenyl diphosphate. 1-Hydroxy-2-methyl-2-butenyl 4-diphosphate + 2 Reduced ferredoxin + 2 H+ <=> Isopentenyl diphosphate + 2 Oxidized ferredoxin + H2O (R05884, EC 1.17.7.4). Catalysed by 4-hydroxy-3-methylbut-2-en-1-yl diphosphate reductase: ispH (H8L67_07490).
8. Isopentenyl diphosphate <=> Dimethylallyl diphosphate. Reaction R01123.

[Reaction sequence 29 (genes listed for only part of it)]
1. beta-D-Glucose 6-phosphate <=> D-Glucono-1,5-lactone 6-phosphate. Reaction R02736 or R10907.
2. D-Glucono-1,5-lactone 6-phosphate <=> 6-Phospho-D-gluconate. Reaction R02035.
3. 6-Phospho-D-gluconate <=> D-Ribulose 5-phosphate. Reaction R01528 or R10221.
4. D-Ribulose 5-phosphate <=> D-Xylulose 5-phosphate (R01529, EC 5.1.3.1). Catalysed by ribulose-phosphate 3-epimerase: rpe (H8L67_09260).
5. From the product of step 3: D-Ribulose 5-phosphate <=> D-Ribose 5-phosphate. D-Ribose 5-phosphate <=> D-Ribulose 5-phosphate (R01056, EC 5.3.1.6). Catalysed by ribose 5-phosphate isomerase A: rpiA (H8L67_09835).
6. D-Ribose 5-phosphate + D-Xylulose 5-phosphate <=> Sedoheptulose 7-phosphate + D-Glyceraldehyde 3-phosphate. Sedoheptulose 7-phosphate + D-Glyceraldehyde 3-phosphate <=> D-Ribose 5-phosphate + D-Xylulose 5-phosphate (R01641, EC 2.2.1.1). Catalysed by transketolase: tkt (H8L67_02425).
7. Sedoheptulose 7-phosphate + D-Glyceraldehyde 3-phosphate <=> D-Erythrose 4-phosphate + D-Fructose 6-phosphate. Reaction R08575.
8. D-Erythrose 4-phosphate + D-Xylulose 5-phosphate <=> D-Fructose 6-phosphate + D-Glyceraldehyde 3-phosphate. D-Fructose 6-phosphate + D-Glyceraldehyde 3-phosphate <=> D-Erythrose 4-phosphate + D-Xylulose 5-phosphate (R01067, EC 2.2.1.1). Catalysed by transketolase: tkt.
9. D-Fructose 6-phosphate <=> alpha-D-Glucose 6-phosphate. alpha-D-Glucose 6-phosphate <=> D-Fructose 6-phosphate (R13199, EC 5.3.1.9). Catalysed by glucose-6-phosphate isomerase: pgi (H8L67_05295).
10. alpha-D-Glucose 6-phosphate <=> beta-D-Glucose 6-phosphate (R02739, EC 5.3.1.9). Catalysed by glucose-6-phosphate isomerase: pgi.

[Reaction sequence 30 (genes listed for only part of it)]
1. Chorismate <=> 4-Hydroxybenzoate. Reaction R01302.
2. 4-Hydroxybenzoate + all-trans-Polyprenyl diphosphate <=> 4-Hydroxy-3-polyprenylbenzoate. all-trans-Polyprenyl diphosphate + 4-Hydroxybenzoate <=> 4-Hydroxy-3-polyprenylbenzoate + Diphosphate (R05000, EC 2.5.1.39). Catalysed by 4-hydroxybenzoate polyprenyltransferase: ubiA (H8L67_00590).
3. 4-Hydroxy-3-polyprenylbenzoate <=> 2-Polyprenylphenol. Reaction R04985.
4. 2-Polyprenylphenol <=> 2-Polyprenyl-6-hydroxyphenol. Reaction R08768.
5. 2-Polyprenyl-6-hydroxyphenol <=> 2-Polyprenyl-6-methoxyphenol. 2-Polyprenyl-6-hydroxyphenol + S-Adenosyl-L-methionine <=> 2-Polyprenyl-6-methoxyphenol + S-Adenosyl-L-homocysteine (R08769, EC 2.1.1.222). Catalysed by 2-polyprenyl-6-hydroxyphenyl methylase / 3-demethylubiquinone-9 3-methyltransferase: ubiG (H8L67_06690).
6. 2-Polyprenyl-6-methoxyphenol <=> 2-Methoxy-6-all-trans-polyprenyl-1,4-benzoquinol. 2-Polyprenyl-6-methoxyphenol + Oxygen <=> 2-Methoxy-6-all-trans-polyprenyl-1,4-benzoquinol + H2O (R12658, EC 1.14.13.-). Catalysed by 2-octaprenyl-6-methoxyphenol hydroxylase: ubiH (H8L67_03075).
7. 2-Methoxy-6-all-trans-polyprenyl-1,4-benzoquinol <=> 5-Methoxy-2-methyl-3-(all-trans-polyprenyl)benzene-1,4-diol. S-Adenosyl-L-methionine + 2-Methoxy-6-all-trans-polyprenyl-1,4-benzoquinol <=> S-Adenosyl-L-homocysteine + 5-Methoxy-2-methyl-3-(all-trans-polyprenyl)benzene-1,4-diol (R09737, EC 2.1.1.201). Catalysed by demethylmenaquinone methyltransferase / 2-methoxy-6-polyprenyl-1,4-benzoquinol methylase: ubiE (H8L67_02160).
8. 5-Methoxy-2-methyl-3-(all-trans-polyprenyl)benzene-1,4-diol <=> 3-Demethylubiquinol. 5-Methoxy-2-methyl-3-(all-trans-polyprenyl)benzene-1,4-diol + Reduced acceptor + Oxygen <=> 3-Demethylubiquinol + Acceptor + H2O (R12067, EC 1.14.99.60). Catalysed by 3-demethoxyubiquinol 3-hydroxylase: coq7 (H8L67_09230).
9. 3-Demethylubiquinol <=> Ubiquinol. S-Adenosyl-L-methionine + 3-Demethylubiquinol <=> S-Adenosyl-L-homocysteine + Ubiquinol (R12657, EC 2.1.1.64). Catalysed by 2-polyprenyl-6-hydroxyphenyl methylase / 3-demethylubiquinone-9 3-methyltransferase: ubiG.

[Reaction sequence 31 (genes listed for only part of it)]
1. L-Aspartate <=> 4-Phospho-L-aspartate. Reaction R00480.
2. 4-Phospho-L-aspartate <=> L-Aspartate 4-semialdehyde. Reaction R02291.
3. L-Aspartate 4-semialdehyde <=> (2S,4S)-4-Hydroxy-2,3,4,5-tetrahydrodipicolinate. L-Aspartate 4-semialdehyde + Pyruvate <=> (2S,4S)-4-Hydroxy-2,3,4,5-tetrahydrodipicolinate + H2O (R10147, EC 4.3.3.7). Catalysed by 4-hydroxy-tetrahydrodipicolinate synthase: dapA (H8L67_05255).
4. (2S,4S)-4-Hydroxy-2,3,4,5-tetrahydrodipicolinate <=> 2,3,4,5-Tetrahydrodipicolinate. 2,3,4,5-Tetrahydrodipicolinate + NAD+ + H2O <=> (2S,4S)-4-Hydroxy-2,3,4,5-tetrahydrodipicolinate + NADH + H+ (R04198, EC 1.17.1.8). Catalysed by 4-hydroxy-tetrahydrodipicolinate reductase: dapB (H8L67_05975). Alternatively: 2,3,4,5-Tetrahydrodipicolinate + NADP+ + H2O <=> (2S,4S)-4-Hydroxy-2,3,4,5-tetrahydrodipicolinate + NADPH + H+ (R04199, EC 1.17.1.8). Catalysed by 4-hydroxy-tetrahydrodipicolinate reductase: dapB.
5. 2,3,4,5-Tetrahydrodipicolinate <=> N-Succinyl-2-L-amino-6-oxoheptanedioate. Succinyl-CoA + 2,3,4,5-Tetrahydrodipicolinate + H2O <=> CoA + N-Succinyl-2-L-amino-6-oxoheptanedioate (R04365, EC 2.3.1.117). Catalysed by 2,3,4,5-tetrahydropyridine-2,6-dicarboxylate N-succinyltransferase: dapD (H8L67_07730).
6. N-Succinyl-2-L-amino-6-oxoheptanedioate <=> N-Succinyl-LL-2,6-diaminoheptanedioate. Reaction R04475.
7. N-Succinyl-LL-2,6-diaminoheptanedioate <=> LL-2,6-Diaminoheptanedioate. N-Succinyl-LL-2,6-diaminoheptanedioate + H2O <=> Succinate + LL-2,6-Diaminoheptanedioate (R02734, EC 3.5.1.18). Catalysed by succinyl-diaminopimelate desuccinylase: dapE (H8L67_07720).
8. LL-2,6-Diaminoheptanedioate <=> meso-2,6-Diaminoheptanedioate (R02735, EC 5.1.1.7). Catalysed by diaminopimelate epimerase: dapF (H8L67_02125).
9. meso-2,6-Diaminoheptanedioate <=> L-Lysine. Reaction R00451.

[Reaction sequence 32 (genes listed for only part of it)]
1. ADP <=> dADP. Reaction R02017.
2. dADP <=> dATP. ATP + dADP <=> ADP + dATP (R01137, EC 2.7.4.6). Catalysed by nucleoside-diphosphate kinase: ndk.
3. New starting compound: GDP <=> dGDP. Reaction R02019.
4. dGDP <=> dGTP. ATP + dGDP <=> ADP + dGTP (R01857, EC 2.7.4.6). Catalysed by nucleoside-diphosphate kinase: ndk.
5. New starting compound: CDP <=> dCDP. Reaction R02024.
6. dCDP <=> dCTP. ATP + dCDP <=> ADP + dCTP (R02326, EC 2.7.4.6). Catalysed by nucleoside-diphosphate kinase: ndk.
7. New starting compound: UDP <=> dUDP. Reaction R02018.
8. dUDP <=> dUTP. Reaction R02331 (ndk), as in step 2 of reaction sequence 17.

This pathway is Metabolic pathways - Lysobacter soyae.
KEGG pathway lsy01100
